One subsystem of AGORA2 Streptococcus pneumoniae GA02506, a genome-scale metabolic model of Streptococcus pneumoniae GA02506, version 2.01: 7 reactions and 7 genes.

- dCMP + H2O + H+ <=> dUMP + Ammonium in the cytosol. DCMP Deaminase (EC 3.5.4.12), encoded by CN78_RS06360.
- Deoxycytidine + H2O + H+ => Deoxyuridine + Ammonium in the cytosol. Deoxycytidine Deaminase (EC 3.5.4.5), encoded by CN78_RS06805.
- (S)-dihydroorotate + NAD+ => H+ + NADH + Orotate in the cytosol. NAD dependent dihydoorotic acid dehydrogenase, encoded by 1069626.3.901_10.peg or 1069626.3.902_11.peg.
- dUTP + H2O => dUMP + H+ + Diphosphate in the cytosol. DUTP Diphosphatase (EC 3.6.1.-, 3.6.1.23, 3.6.1.9), encoded by CN78_RS03150.
- Cytidine + H2O + H+ => Ammonium + Uridine in the cytosol. Cytidine Deaminase (EC 3.5.4.5), encoded by CN78_RS06805.
- phosphate + Uridine <=> alpha-D-Ribose 1-phosphate + uracil in the cytosol. Pyrimidine-Nucleoside Phosphorylase (Uracil) (EC 2.4.2.2, 2.4.2.3), encoded by CN78_RS06795 or CN78_RS03385.
- cytosine + alpha-D-Ribose 1-phosphate <=> Cytidine + phosphate in the cytosol. pyrimidine nucleoside phosphorylase cytosine (EC 2.4.2.2), encoded by CN78_RS06795.

Genes: CN78_RS06805, CN78_RS06360, 1069626.3.901_10.peg, 1069626.3.902_11.peg, CN78_RS03150, CN78_RS06795, CN78_RS03385

Subsystem: Pyrimidine catabolism